VYCS01-draft (chinnyy/Gapseq_sponge_MAGs): fatty acid beta-oxidation V (unsaturated, odd number, di-isomerase-dependent)
Organism: an organism or community that the file does not name
10 reactions and 1 gene.

1. 3-cis-Dodecenoyl-CoA delta3-cis-delta2-trans-isomerase (rxn02869_c0), EC 5.3.3.8
   (3Z)-Dodecenoyl-CoA <-> H+ + (2E)-Dodecenoyl-CoA  (cytosol)
   Genes: contig_1_990876_989896

2. cis,cis-3,6-Dodecadienoyl-CoA delta3-cis-delta2-trans-isomerase (rxn03254_c0), EC 5.3.3.8
   cis,cis-3,6-Dodecadienoyl-CoA <-> trans,cis-Lauro-2,6-dienoyl-CoA  (cytosol)
   Genes: contig_1_990876_989896

3. hexadecenoyl-coa cis-trans isomerization (rxn08706_c0), EC 5.3.3.8
   Hexadecenoyl-CoA -> H+ + (2E)-Hexadecenoyl-CoA  (cytosol)
   Genes: contig_1_990876_989896

4. Octadecenoyl-coa cis-trans isomerization (rxn09038_c0), EC 5.3.3.8
   Octadecenoyl-CoA -> (2E)-Octadecenoyl-CoA  (cytosol)
   Genes: contig_1_990876_989896

5. tetradecenoyl-coa cis-trans isomerization (rxn09288_c0), EC 5.3.3.8
   Tetradecenoyl-CoA -> H+ + (2E)-Tetradecenoyl-CoA  (cytosol)
   Genes: contig_1_990876_989896

6. acyl-CoA oxidase (octadecanoyl-CoA), peroxisomal (rxn09475_c0), EC 1.3.3.6
   H+ + O2 + strcoa -> H2O2 + (2E)-Octadecenoyl-CoA  (cytosol)

7. acyl-CoA oxidase (hexadecanoyl-CoA), peroxisomal (rxn09476_c0), EC 1.3.3.6
   O2 + Palmitoyl-CoA -> (2E)-Hexadecenoyl-CoA + H2O2  (cytosol)

8. acyl-CoA oxidase (rxn09477_c0), EC 1.3.3.6
   O2 + Myristoyl-CoA -> (2E)-Tetradecenoyl-CoA + H2O2  (cytosol)

9. acyl-CoA oxidase (dodecanoyl-CoA), peroxisomal (rxn09478_c0), EC 1.3.3.6
   O2 + Lauroyl-CoA -> (2E)-Dodecenoyl-CoA + H2O2  (cytosol)

10. acyl-CoA oxidase (decanoyl-CoA), peroxisomal (rxn09479_c0), EC 1.3.3.6
   O2 + Decanoyl-CoA -> (2E)-Decenoyl-CoA + H2O2  (cytosol)